Galactose metabolism in Enterococcus faecium E3083
Subsystem of AGORA2 Enterococcus faecium E3083, a genome-scale metabolic model of Enterococcus faecium E3083, version 2.01. It holds 10 reactions and 14 genes.

1. 6-phospho-beta-galactosidase (6PGALSZ), EC 3.2.1.85
   H2O + Lactose 6-phosphate <-> 6-Phospho-D-galactose + D-glucose  (cytosol)

2. 6-phospho-beta-galactosidase (6PGALSZ2i), EC 3.2.1.85
   H2O + Lactose 6-phosphate <-> 6-Phospho-D-galactose + beta D-glucose  (cytosol)
   Genes: OKO_RS11335

3. galactose-6-phosphate isomerase (GAL6PI), EC 5.3.1.26
   6-Phospho-D-galactose <-> D-Tagatose 6-phosphate  (cytosol)
   Genes: OKO_RS11330 or OKO_RS11325

4. b-galactosidase (LACZ), EC 3.2.1.23
   H2O + Lactose -> D-Galactose + D-glucose  (cytosol)
   Genes: OKO_RS16010 or OKO_RS06185

5. Galactokinase (GALK), EC 2.7.1.6
   ATP + D-Galactose -> ADP + D-galactopyranose 1-phosphate + H+  (cytosol)
   Genes: OKO_RS09590

6. Galactose-1-Phosphate Uridylyltransferase (GALT), EC 2.7.7.10, 2.7.7.64
   D-galactopyranose 1-phosphate + H+ + UTP <-> Diphosphate + UDP-D-galactose(2-)  (cytosol)
   Genes: OKO_RS06790

7. UDPglucose 4-Epimerase (UDPG4E), EC 5.1.3.2
   UDPglucose <-> UDP-D-galactose(2-)  (cytosol)
   Genes: OKO_RS14240 or OKO_RS07520 or OKO_RS06795

8. UDPglucose-Hexose-1-Phosphate Uridylyltransferase (UGLT), EC 2.7.7.12
   D-galactopyranose 1-phosphate + UDPglucose <-> D-Glucose 1-phosphate + UDP-D-galactose(2-)  (cytosol)

9. UTP-Glucose-1-Phosphate Uridylyltransferase (GALU), EC 2.7.7.9
   D-Glucose 1-phosphate + H+ + UTP <-> Diphosphate + UDPglucose  (cytosol)
   Genes: OKO_RS12280 or OKO_RS07765

10. Tagatose-bisphosphate aldolase (TGBPA), EC 4.1.2.40
   D-Tagatose 1,6-biphosphate <-> Dihydroxyacetone phosphate + Glyceraldehyde 3-phosphate  (cytosol)
   Genes: OKO_RS07440 or OKO_RS11315